267671.5.cop (O2U/Lepto-Gluc-Metab): Pyruvate metabolism
Organism: an organism or community that the file does not name
8 reactions and 13 genes.
The model file names no subsystems; reactions are grouped by the subsystem or pathway that their identifiers have in BiGG, VMH, KEGG or MetaCyc, so a group may be only a fragment of its pathway.
Gene identifiers with a prefix, such as lil:LA_2116, appear to be sequence matches in KEGG and can belong to other species.

reaction | equation | compartment | EC | gene rule | PMID
rxn33079_c: Glyoxalase Ii | (R)-S-Lactoylglutathione + H2O ⇌ GSH + D-Lactate + H+ | cytosol | 3.1.2.6 | lil:LA_2116 or ccl:Clocl_1669 or mew:MSWAN_2205 or tni:TVNIR_1685 or barb:AOA66_0944 | -
rxn38132_c: (R)-S-Lactoylglutathione methylglyoxal-lyase (isomerizing) | (R)-S-Lactoylglutathione ⇌ 2-Oxopropanal + GSH | cytosol | 4.4.1.5 | lic:LIC_12328 or bjs:MY9_2859 | -
rxn30364_c: (R)-Lactate:ferricytochrome-c 2-oxidoreductase | 2 Cytochrome c3+ + D-Lactate ⇌ Pyruvate + 2 H+ + 2 Cytochrome c2+ | cytosol | 1.1.2.4 | rle:RL0959 | -
rxn01667_c: NTP:pyruvate O2-phosphotransferase | NTP + Pyruvate ⇌ NDP + Phosphoenolpyruvate + H+ | cytosol | 2.7.1.40 | lil:LA_2924 or lil:LB_353 | -
rxn27983_c: Malate Dehydrogenase (Oxaloacetate Decarboxylating) (Nadp+) | NADP + L-Malate ⇌ NADPH + CO2 + Pyruvate | cytosol | 1.1.1.40 | lil:LA_0181 | -
rxn34196_c: Acylphosphatase | H2O + Acetylphosphate → Phosphate + Acetate + H+ | cytosol | 3.6.1.7 | lil:LA_3975 | -
rxn32413_c: ATP:acetate adenylyltransferase | ATP + Acetate → Acetyl adenylate + PPi | cytosol | 6.2.1.1 | lic:LIC_13404 | -
rxn33484_c: Acetyl Adenylate:Coa Acetyltransferase | CoA + Acetyl adenylate ⇌ AMP + Acetyl-CoA + H+ | cytosol | 6.2.1.1 | lic:LIC_13404 | -